Pathway: Metabolic pathways - Lactococcus lactis subsp. lactis Il1403 (part 5 of 5)
KEGG pathway lla01100
Organism: Lactococcus lactis subsp. lactis Il1403 (Prokaryotes > Bacteria > Bacilli > Lactococcus)
Projected from a reference pathway through KEGG orthologs, so not all of it need apply to this organism.

Further reactions:
* D-Tagatose 6-phosphate <=> D-Tagatose 1,6-bisphosphate. CTP + D-Tagatose 6-phosphate <=> CDP + D-Tagatose 1,6-bisphosphate (R03237, EC 2.7.1.11). Catalysed by 6-phosphofructokinase 1: pfk.
* D-Tagatose 6-phosphate <=> D-Tagatose 1,6-bisphosphate. UTP + D-Tagatose 6-phosphate <=> UDP + D-Tagatose 1,6-bisphosphate (R03238, EC 2.7.1.11). Catalysed by 6-phosphofructokinase 1: pfk.
* D-Tagatose 6-phosphate <=> D-Tagatose 1,6-bisphosphate. ITP + D-Tagatose 6-phosphate <=> IDP + D-Tagatose 1,6-bisphosphate (R03239, EC 2.7.1.11). Catalysed by 6-phosphofructokinase 1: pfk.
* myo-Inositol 4-phosphate <=> myo-Inositol. myo-Inositol 4-phosphate + H2O <=> myo-Inositol + Orthophosphate (R01186, EC 3.1.3.25). Catalysed by myo-inositol-1(or 4)-monophosphatase: yfdE.
* Glycerone <=> Glycerone phosphate. Phosphoenolpyruvate + Glycerone <=> Pyruvate + Glycerone phosphate (R01012, EC 2.7.1.121). Catalysed by phosphoenolpyruvate---glycerone phosphotransferase subunit DhaK: dhaL (L45677); phosphoenolpyruvate---glycerone phosphotransferase subunit DhaL: dhaM (L46694); phosphoenolpyruvate---glycerone phosphotransferase subunit DhaM: yceJ (L47257).
* Agmatine <=> N-Carbamoylputrescine. Agmatine + H2O <=> N-Carbamoylputrescine + Ammonia (R01416, EC 3.5.3.12). Catalysed by agmatine deiminase: yrfC (L136332).
* Putrescine <=> N-Acetylputrescine. Acetyl-CoA + Putrescine <=> CoA + N-Acetylputrescine (R01154, EC 2.3.1.57). Catalysed by diamine N-acetyltransferase: yqfF (L56232).
* 3,4-Dihydroxymandelaldehyde <=> 3,4-Dihydroxyphenylethyleneglycol. 3,4-Dihydroxyphenylethyleneglycol + NAD+ <=> 3,4-Dihydroxymandelaldehyde + NADH + H+ (R04880, EC 1.1.1.1). Catalysed by acetaldehyde dehydrogenase / alcohol dehydrogenase: adhE; alcohol dehydrogenase, propanol-preferring: adhA.
* 3'-Phosphoadenylyl sulfate <=> Adenylyl sulfate. 3'-Phosphoadenylyl sulfate + H2O <=> Adenylyl sulfate + Orthophosphate (R00508, EC 3.1.3.7). Catalysed by bifunctional oligoribonuclease and PAP phosphatase NrnA: yheB (L141547).
* Lactose <=> alpha-D-Glucose + D-Galactose. Lactose + H2O <=> alpha-D-Glucose + D-Galactose (R01678, EC 3.2.1.23). Catalysed by beta-galactosidase: lacZ (L0025).
* sn-Glycerol 3-phosphate <=> Glycerone phosphate. sn-Glycerol 3-phosphate + NAD+ <=> Glycerone phosphate + NADH + H+ (R00842, EC 1.1.1.94). Catalysed by glycerol-3-phosphate dehydrogenase (NAD(P)+): gpdA (L0016).
* sn-Glycerol 3-phosphate <=> Glycerone phosphate. sn-Glycerol 3-phosphate + NADP+ <=> Glycerone phosphate + NADPH + H+ (R00844, EC 1.1.1.94). Catalysed by glycerol-3-phosphate dehydrogenase (NAD(P)+): gpdA.
* sn-Glycerol 3-phosphate <=> Glycerone phosphate. sn-Glycerol 3-phosphate + Oxygen <=> Glycerone phosphate + Hydrogen peroxide (R00846, EC 1.1.3.21). Catalysed by alpha-glycerophosphate oxidase: glpD (L0013).
* sn-Glycerol 3-phosphate <=> Glycerol. ATP + Glycerol <=> ADP + sn-Glycerol 3-phosphate (R00847, EC 2.7.1.30). Catalysed by glycerol kinase: glpK (L0014).
* sn-Glycerol 3-phosphate <=> 1-Acyl-sn-glycerol 3-phosphate. Acyl phosphate + sn-Glycerol 3-phosphate <=> 1-Acyl-sn-glycerol 3-phosphate + Orthophosphate (R12241, EC 2.3.1.275). Catalysed by acyl phosphate:glycerol-3-phosphate acyltransferase: ykaC (L5517).
* 1,2-Diacyl-sn-glycerol <=> Phosphatidate. ATP + 1,2-Diacyl-sn-glycerol <=> ADP + Phosphatidate (R02240, EC 2.7.1.107). Catalysed by diacylglycerol kinase (ATP): yecE (L26628).
* Diglucosyldiacylglycerol <=> Glycerophosphoglycoglycerolipid. Phosphatidylglycerol + Diglucosyldiacylglycerol <=> 1,2-Diacyl-sn-glycerol + Glycerophosphoglycoglycerolipid (R05081, EC 2.7.8.20). Catalysed by lipoteichoic acid synthase: yibC (L13927).
* 1,2-Diacyl-sn-glycerol <=> 1,2-Diacyl-3-alpha-D-glucosyl-sn-glycerol. UDP-glucose + 1,2-Diacyl-sn-glycerol <=> UDP + 1,2-Diacyl-3-alpha-D-glucosyl-sn-glycerol (R10850, EC 2.4.1.337). Catalysed by 1,2-diacylglycerol 3-alpha-glucosyltransferase: ywaG (L190226).
* 1,2-Diacyl-3-alpha-D-glucosyl-sn-glycerol <=> alpha-Kojibiosyldiacylglycerol. UDP-glucose + 1,2-Diacyl-3-alpha-D-glucosyl-sn-glycerol <=> UDP + alpha-Kojibiosyldiacylglycerol (R05164, EC 2.4.1.208). Catalysed by 1,2-diacylglycerol-3-alpha-glucose alpha-1,2-glucosyltransferase: ywaF (L189090).
* alpha-Kojibiosyldiacylglycerol <=> Glycerophosphoglycoglycerolipid. Phosphatidylglycerol + alpha-Kojibiosyldiacylglycerol <=> 1,2-Diacyl-sn-glycerol + Glycerophosphoglycoglycerolipid (R10849, EC 2.7.8.20). Catalysed by lipoteichoic acid synthase: yibC.
* N-Acetyl-D-glucosamine 6-phosphate <=> D-Glucosamine 6-phosphate. N-Acetyl-D-glucosamine 6-phosphate + H2O <=> D-Glucosamine 6-phosphate + Acetate (R02059, EC 3.5.1.25). Catalysed by N-acetylglucosamine-6-phosphate deacetylase: nagA (L173068).
* N-Acetyl-D-glucosamine 6-phosphate <=> N-Acetyl-D-mannosamine 6-phosphate (R02087, EC 5.1.3.9). Catalysed by N-acylglucosamine-6-phosphate 2-epimerase: yljB (L191486).
* N-Acetyl-D-glucosamine 6-phosphate <=> N-Acetylmuramic acid 6-phosphate. (R)-Lactate + N-Acetyl-D-glucosamine 6-phosphate <=> N-Acetylmuramic acid 6-phosphate + H2O (R08555, EC 4.2.1.126). Catalysed by N-acetylmuramic acid 6-phosphate etherase: yleC (L144334).
* Globotriaosylceramide <=> Globoside. H2O + Globoside <=> N-Acetyl-D-galactosamine + Globotriaosylceramide (R05963, EC 3.2.1.52). Catalysed by hexosaminidase: lnbA.
* GM3 <=> GM2. GM2 + H2O <=> GM3 + N-Acetyl-D-galactosamine (R06004, EC 3.2.1.52). Catalysed by hexosaminidase: lnbA.
* CDP-diacylglycerol <=> Phosphatidylglycerophosphate. CDP-diacylglycerol + sn-Glycerol 3-phosphate <=> CMP + Phosphatidylglycerophosphate (R01801, EC 2.7.8.5). Catalysed by CDP-diacylglycerol---glycerol-3-phosphate 3-phosphatidyltransferase: pgsA (L29672).
* Phosphatidylglycerophosphate <=> Phosphatidylglycerol. Phosphatidylglycerophosphate + H2O <=> Phosphatidylglycerol + Orthophosphate (R02029, EC 3.1.3.27). Catalysed by phosphatidylglycerophosphatase: yxaC (L86471).
* Cardiolipin <=> Phosphatidylglycerol. 2 Phosphatidylglycerol <=> Cardiolipin + Glycerol (R07390, EC 2.7.8.-). Catalysed by cardiolipin synthase A/B: clsB (L186875), clsA (L187016).
* D-Glucose 6-phosphate <=> D-Glucose. ATP + D-Glucose <=> ADP + D-Glucose 6-phosphate (R00299, EC 2.7.1.2). Catalysed by glucokinase: glk.
* D-Glucose 6-phosphate <=> D-Fructose 6-phosphate (R00771, EC 5.3.1.9). Catalysed by glucose-6-phosphate isomerase: pgiA.
* Lactosylceramide <=> Glucosylceramide. Lactosylceramide + H2O <=> Glucosylceramide + D-Galactose (R03355, EC 3.2.1.23). Catalysed by beta-galactosidase: lacZ.
* Lactosylceramide sulfate <=> Gangliotriaosylceramide-II3 sulfate. Gangliotriaosylceramide-II3 sulfate + H2O <=> Lactosylceramide sulfate + N-Acetyl-D-galactosamine (R12963, EC 3.2.1.52). Catalysed by hexosaminidase: lnbA.
* Cys-Gly <=> Glycine + L-Cysteine. Cys-Gly + H2O <=> L-Cysteine + Glycine (R00899, EC 3.4.11.2). Catalysed by aminopeptidase N: pepN (L102360).
* R-S-Cysteinylglycine <=> S-Substituted L-cysteine. R-S-Cysteinylglycine + H2O <=> S-Substituted L-cysteine + Glycine (R04951, EC 3.4.11.2). Catalysed by aminopeptidase N: pepN.
* Glutathione disulfide <=> Glutathione. 2 Glutathione + NADP+ <=> Glutathione disulfide + NADPH + H+ (R00115, EC 1.8.1.7). Catalysed by glutathione reductase (NADPH): gshR (L0197).
* Glutathione disulfide <=> Glutathione. Hydrogen peroxide + 2 Glutathione <=> Glutathione disulfide + 2 H2O (R00274, EC 1.11.1.9). Catalysed by glutathione peroxidase: gpo (L0198).
* 4-Hydroxy-2-oxoglutarate <=> Glyoxylate. 4-Hydroxy-2-oxoglutarate <=> Pyruvate + Glyoxylate (R00470, EC 4.1.3.42). Catalysed by 2-dehydro-3-deoxyphosphogluconate aldolase / (4S)-4-hydroxy-2-oxoglutarate aldolase: kdgA.
* L-Asparagine <=> L-Aspartate. L-Asparagine + H2O <=> L-Aspartate + Ammonia (R00485, EC 3.5.1.1). Catalysed by L-asparaginase: ansB (L142722).
* L-Asparagine <=> L-Aspartate. ATP + L-Aspartate + L-Glutamine + H2O <=> AMP + Diphosphate + L-Asparagine + L-Glutamate (R00578, EC 6.3.5.4). Catalysed by asparagine synthase (glutamine-hydrolysing): asnB (L00396), asnH (L0095).
* ITP <=> IMP. ITP + H2O <=> IMP + Diphosphate (R00720, EC 3.6.1.66). Catalysed by XTP/dITP diphosphohydrolase: ynbD.
* Ethanol <=> Acetaldehyde. Ethanol + NAD+ <=> Acetaldehyde + NADH + H+ (R00754, EC 1.1.1.1). Catalysed by acetaldehyde dehydrogenase / alcohol dehydrogenase: adhE; alcohol dehydrogenase, propanol-preferring: adhA.
* D-Ribose <=> D-Ribose 5-phosphate. ATP + D-Ribose <=> ADP + D-Ribose 5-phosphate (R01051, EC 2.7.1.15). Catalysed by ribokinase: rbsK (L86157).
* ADP-ribose <=> D-Ribose 5-phosphate. ADP-ribose + H2O <=> AMP + D-Ribose 5-phosphate (R01054, EC 3.6.1.13, 3.6.1.-). Catalysed by ADP-ribose diphosphatase: ytfB (L133761).
* Butanal <=> Butanoyl-CoA. Butanal + CoA + NAD+ <=> Butanoyl-CoA + NADH + H+ (R01172, EC 1.2.1.10). Catalysed by acetaldehyde dehydrogenase / alcohol dehydrogenase: adhE.
* O-Acetyl-L-homoserine <=> L-Homocysteine. O-Acetyl-L-homoserine + Hydrogen sulfide <=> L-Homocysteine + Acetate (R01287, EC 2.5.1.49). Catalysed by O-acetylhomoserine (thiol)-lyase: cysD.
* L-Asparagine <=> 2-Oxosuccinamate. L-Asparagine + 2-Oxo acid <=> 2-Oxosuccinamate + L-Amino acid (R01346, EC 2.6.1.14). Catalysed by asparagine---oxo-acid transaminase: aspB (L0098).
* Acyl-[acyl-carrier protein] <=> trans-2,3-Dehydroacyl-[acyl-carrier protein]. Acyl-[acyl-carrier protein] + NADP+ <=> trans-2,3-Dehydroacyl-[acyl-carrier protein] + NADPH + H+ (R01404, EC 1.3.1.10). Catalysed by enoyl-[acyl-carrier protein] reductase I: fabI.
* 1,4-beta-D-Xylan <=> D-Xylose. D-Xylose + 1,4-beta-D-Xylan <=> 1,4-beta-D-Xylan + H2O (R01433, EC 3.2.1.37). Catalysed by xylan 1,4-beta-xylosidase: xynB (L0234).
* D-Xylose <=> D-Xylulose (R01432, EC 5.3.1.5). Catalysed by xylose isomerase: xylA.
* Deoxycytidine <=> dCMP. dCMP + H2O <=> Deoxycytidine + Orthophosphate (R01664, EC 3.1.3.5). Catalysed by 5'-nucleotidase: nucA.
* (R)-S-Lactoylglutathione <=> (R)-Lactate. (R)-S-Lactoylglutathione + H2O <=> Glutathione + (R)-Lactate (R01736, EC 3.1.2.6). Catalysed by hydroxyacylglutathione hydrolase: yfcI (L128550).
* O-Acetyl-L-homoserine <=> L-Homoserine. Acetyl-CoA + L-Homoserine <=> CoA + O-Acetyl-L-homoserine (R01776, EC 2.3.1.31). Catalysed by homoserine O-succinyltransferase/O-acetyltransferase: metA.
* O-Acetyl-L-homoserine <=> L-Homocysteine. O-Acetyl-L-homoserine + Thiosulfate + Thioredoxin + H+ <=> L-Homocysteine + Sulfite + Thioredoxin disulfide + Acetate (R02026). Catalysed by cystathionine gamma-synthase: metB1; O-acetylhomoserine (thiol)-lyase: cysD.
* D-Mannitol 1-phosphate <=> D-Fructose 6-phosphate. D-Mannitol 1-phosphate + NAD+ <=> D-Fructose 6-phosphate + NADH + H+ (R00758, EC 1.1.1.17). Catalysed by mannitol-1-phosphate 5-dehydrogenase: mtlD (L33416).
* (S)-Lactaldehyde <=> Methylglyoxal. (S)-Lactaldehyde + NADP+ <=> Methylglyoxal + NADPH + H+ (R02260, EC 1.1.1.283). Catalysed by methylglyoxal/glyoxal reductase: yddB (L132617).
* Nicotinamide-beta-riboside <=> Nicotinamide. Nicotinamide-beta-riboside + Orthophosphate <=> Nicotinamide + alpha-D-Ribose 1-phosphate (R02294, EC 2.4.2.1). Catalysed by purine-nucleoside phosphorylase: deoD.
* Nicotinamide-beta-riboside <=> Nicotinamide D-ribonucleotide. Nicotinamide D-ribonucleotide + H2O <=> Nicotinamide-beta-riboside + Orthophosphate (R02323, EC 3.1.3.5). Catalysed by 5'-nucleotidase: nucA.
* Nicotinamide D-ribonucleotide <=> NAD+. ATP + Nicotinamide D-ribonucleotide <=> Diphosphate + NAD+ (R00137, EC 2.7.7.1, 2.7.7.18). Catalysed by nicotinate-nucleotide adenylyltransferase: ylaE, yccG; HTH-type transcriptional regulator, transcriptional repressor of NAD biosynthesis genes: nadR.
* Nicotinamide-beta-riboside <=> Nicotinamide D-ribonucleotide. ATP + Nicotinamide-beta-riboside <=> ADP + Nicotinamide D-ribonucleotide (R02324, EC 2.7.1.22). Catalysed by HTH-type transcriptional regulator, transcriptional repressor of NAD biosynthesis genes: nadR.
* Deoxycytidine <=> Deoxyuridine. Deoxycytidine + H2O <=> Deoxyuridine + Ammonia (R02485, EC 3.5.4.5). Catalysed by cytidine deaminase: cdd.
* Deoxyuridine <=> dUMP. ATP + Deoxyuridine <=> ADP + dUMP (R02099, EC 2.7.1.21). Catalysed by thymidine kinase: yfiG.
* Deoxyuridine <=> dUMP. dUMP + H2O <=> Deoxyuridine + Orthophosphate (R02102, EC 3.1.3.5). Catalysed by 5'-nucleotidase: nucA.
* Deoxyuridine <=> Uracil. Deoxyuridine + Orthophosphate <=> Uracil + 2-Deoxy-D-ribose 1-phosphate (R02484, EC 2.4.2.2, 2.4.2.3, 2.4.2.1). Catalysed by pyrimidine-nucleoside phosphorylase: pdp; uridine phosphorylase: udp; purine-nucleoside phosphorylase: deoD.
* (R)-S-Lactoylglutathione <=> Methylglyoxal. (R)-S-Lactoylglutathione <=> Glutathione + Methylglyoxal (R02530, EC 4.4.1.5). Catalysed by lactoylglutathione lyase: yfhJ (L177700).
* Mannitol <=> D-Mannitol 1-phosphate. Protein N(pi)-phospho-L-histidine + Mannitol <=> Protein histidine + D-Mannitol 1-phosphate (R02704, EC 2.7.1.197). Catalysed by mannitol PTS system EIIA component: mtlF (L32907).
* beta-D-Fructose 6-phosphate <=> alpha-D-Glucose 6-phosphate. alpha-D-Glucose 6-phosphate <=> beta-D-Fructose 6-phosphate (R02740, EC 5.3.1.9). Catalysed by glucose-6-phosphate isomerase: pgiA.
* 2-Deoxy-D-ribose 1-phosphate <=> 2-Deoxy-D-ribose 5-phosphate (R02749, EC 5.4.2.7). Catalysed by phosphopentomutase: deoB.
* 2-Deoxy-D-ribose 5-phosphate <=> D-Glyceraldehyde 3-phosphate. 2-Deoxy-D-ribose 5-phosphate <=> D-Glyceraldehyde 3-phosphate + Acetaldehyde (R01066, EC 4.1.2.4). Catalysed by deoxyribose-phosphate aldolase: deoC (L63310).
* 2-Deoxy-D-ribose 5-phosphate <=> Deoxyribose. 2-Deoxy-D-ribose 5-phosphate + ADP <=> Deoxyribose + ATP (R02750, EC 2.7.1.15). Catalysed by ribokinase: rbsK.
* 3-Oxoacyl-[acyl-carrier protein] <=> (3R)-3-Hydroxyacyl-[acyl-carrier protein]. (3R)-3-Hydroxyacyl-[acyl-carrier protein] + NADP+ <=> 3-Oxoacyl-[acyl-carrier protein] + NADPH + H+ (R02767, EC 1.1.1.100). Catalysed by 3-oxoacyl-[acyl-carrier protein] reductase: fabG1, yiaB, fabG2.
* (3R)-3-Hydroxyacyl-[acyl-carrier protein] <=> trans-2,3-Dehydroacyl-[acyl-carrier protein]. (3R)-3-Hydroxyacyl-[acyl-carrier protein] <=> trans-2,3-Dehydroacyl-[acyl-carrier protein] + H2O (R10208, EC 4.2.1.59). Catalysed by 3-hydroxyacyl-[acyl-carrier-protein] dehydratase: fabZ2, fabZ1.
* UDP-N-acetylmuramoyl-L-alanine <=> UDP-N-acetylmuramoyl-L-alanyl-D-glutamate. ATP + UDP-N-acetylmuramoyl-L-alanine + D-Glutamate <=> ADP + Orthophosphate + UDP-N-acetylmuramoyl-L-alanyl-D-glutamate (R02783, EC 6.3.2.9). Catalysed by UDP-N-acetylmuramoylalanine--D-glutamate ligase: murD (L0237).
* UDP-N-acetylmuramoyl-L-alanyl-D-glutamate <=> UDP-N-acetylmuramoyl-L-alanyl-gamma-D-glutamyl-L-lysine. ATP + UDP-N-acetylmuramoyl-L-alanyl-D-glutamate + L-Lysine <=> ADP + Orthophosphate + UDP-N-acetylmuramoyl-L-alanyl-gamma-D-glutamyl-L-lysine (R02786, EC 6.3.2.7). Catalysed by UDP-N-acetylmuramoyl-L-alanyl-D-glutamate-L-lysine ligase: murE (L53929).
* UDP-N-acetylmuramoyl-L-alanyl-gamma-D-glutamyl-L-lysine <=> UDPMurNAc(oyl-L-Ala-D-gamma-Glu-L-Lys-D-Ala-D-Ala). ATP + UDP-N-acetylmuramoyl-L-alanyl-gamma-D-glutamyl-L-lysine + D-Alanyl-D-alanine <=> ADP + Orthophosphate + UDPMurNAc(oyl-L-Ala-D-gamma-Glu-L-Lys-D-Ala-D-Ala) (R04573, EC 6.3.2.10). Catalysed by UDP-N-acetylmuramoyl-tripeptide--D-alanyl-D-alanine ligase: murF.
* UDPMurNAc(oyl-L-Ala-D-gamma-Glu-L-Lys-D-Ala-D-Ala) <=> MurAc(oyl-L-Ala-D-gamma-Glu-L-Lys-D-Ala-D-Ala)-diphospho-undecaprenol. UDPMurNAc(oyl-L-Ala-D-gamma-Glu-L-Lys-D-Ala-D-Ala) + di-trans,poly-cis-Undecaprenyl phosphate <=> UMP + MurAc(oyl-L-Ala-D-gamma-Glu-L-Lys-D-Ala-D-Ala)-diphospho-undecaprenol (R05629, EC 2.7.8.13). Catalysed by phospho-N-acetylmuramoyl-pentapeptide-transferase: mraY.
* MurAc(oyl-L-Ala-D-gamma-Glu-L-Lys-D-Ala-D-Ala)-diphospho-undecaprenol <=> Undecaprenyl-diphospho-N-acetylmuramoyl-(N-acetylglucosamine)-L-alanyl-gamma-D-glutamyl-L-lysyl-D-alanyl-D-alanine. MurAc(oyl-L-Ala-D-gamma-Glu-L-Lys-D-Ala-D-Ala)-diphospho-undecaprenol + UDP-N-acetyl-alpha-D-glucosamine <=> Undecaprenyl-diphospho-N-acetylmuramoyl-(N-acetylglucosamine)-L-alanyl-gamma-D-glutamyl-L-lysyl-D-alanyl-D-alanine + UDP (R05662, EC 2.4.1.227). Catalysed by UDP-N-acetylglucosamine--N-acetylmuramyl-(pentapeptide) pyrophosphoryl-undecaprenol N-acetylglucosamine transferase: murG.
* Undecaprenyl-diphospho-N-acetylmuramoyl-(N-acetylglucosamine)-L-alanyl-gamma-D-glutamyl-L-lysyl-D-alanyl-D-alanine <=> Undecaprenyl-diphospho-N-acetylmuramoyl-(N-acetylglucosamine)-L-alanyl-D-isoglutaminyl-L-lysyl-D-alanyl-D-alanine. ATP + Undecaprenyl-diphospho-N-acetylmuramoyl-(N-acetylglucosamine)-L-alanyl-gamma-D-glutamyl-L-lysyl-D-alanyl-D-alanine + Ammonia <=> ADP + Orthophosphate + Undecaprenyl-diphospho-N-acetylmuramoyl-(N-acetylglucosamine)-L-alanyl-D-isoglutaminyl-L-lysyl-D-alanyl-D-alanine (R05030, EC 6.3.5.13). Catalysed by lipid II isoglutaminyl synthase (glutamine-hydrolysing): cobQ (L113931); lipid II isoglutaminyl synthase (glutamine-hydrolysing): ylbD (L114717).
* XTP <=> Xanthosine 5'-phosphate. XTP + H2O <=> Xanthosine 5'-phosphate + Diphosphate (R02720, EC 3.6.1.66). Catalysed by XTP/dITP diphosphohydrolase: ynbD.
* Pantetheine <=> Pantetheine 4'-phosphate. ATP + Pantetheine <=> ADP + Pantetheine 4'-phosphate (R02971, EC 2.7.1.33). Catalysed by type I pantothenate kinase: coaA.
* 3-Mercaptolactate <=> Mercaptopyruvate. 3-Mercaptolactate + NAD+ <=> Mercaptopyruvate + NADH + H+ (R03104, EC 1.1.1.27). Catalysed by L-lactate dehydrogenase: ldh, ldhB, ldhX.
* UDP-N-acetylmuramoyl-L-alanine <=> UDP-N-acetylmuramate. ATP + UDP-N-acetylmuramate + L-Alanine <=> ADP + Orthophosphate + UDP-N-acetylmuramoyl-L-alanine (R03193, EC 6.3.2.8). Catalysed by UDP-N-acetylmuramate--alanine ligase: murC (L101678).
* O-Acetyl-L-homoserine <=> L-Cystathionine. O-Acetyl-L-homoserine + L-Cysteine <=> L-Cystathionine + Acetate (R03217, EC 2.5.1.48). Catalysed by cystathionine gamma-synthase: metB1.
* 2-Carboxy-2,5-dihydro-5-oxofuran-2-acetate <=> 2-Oxo-2,3-dihydrofuran-5-acetate. 2-Carboxy-2,5-dihydro-5-oxofuran-2-acetate <=> 2-Oxo-2,3-dihydrofuran-5-acetate + CO2 (R03470, EC 4.1.1.44). Catalysed by 4-carboxymuconolactone decarboxylase: yphJ (L178933), pcaC (L35675).
* 2',3'-Cyclic AMP <=> 3'-AMP. 2',3'-Cyclic AMP + H2O <=> 3'-AMP (R03537, EC 3.1.4.16). Catalysed by 2',3'-cyclic-nucleotide 2'-phosphodiesterase / 3'-nucleotidase: ycjM (L99798).
* 3'-AMP <=> Adenosine. 3'-AMP + H2O <=> Adenosine + Orthophosphate (R01562, EC 3.1.3.6). Catalysed by 2',3'-cyclic-nucleotide 2'-phosphodiesterase / 3'-nucleotidase: ycjM.
* 2',3'-Cyclic UMP <=> 3'-UMP. 2',3'-Cyclic UMP + H2O <=> 3'-UMP (R03538, EC 3.1.4.16). Catalysed by 2',3'-cyclic-nucleotide 2'-phosphodiesterase / 3'-nucleotidase: ycjM.
* 3'-UMP <=> Uridine. 3'-UMP + H2O <=> Uridine + Orthophosphate (R01877, EC 3.1.3.6). Catalysed by 2',3'-cyclic-nucleotide 2'-phosphodiesterase / 3'-nucleotidase: ycjM.
* Carbamate <=> Carbamoyl phosphate. ATP + Carbamate <=> ADP + Carbamoyl phosphate (R01395, EC 2.7.2.2, 6.3.5.5). Catalysed by carbamate kinase: arcC3, arcC2, arcC1; carbamoyl-phosphate synthase large subunit: carB; carbamoyl-phosphate synthase small subunit: carA.
* L-Selenocysteine <=> L-Alanine + Hydrogen selenide. L-Selenocysteine + Reduced acceptor <=> Hydrogen selenide + L-Alanine + Acceptor (R03599, EC 4.4.1.16). Catalysed by cysteine desulfurase / selenocysteine lyase: yseI (L32195).
* Phylloquinone <=> Phylloquinol. Phylloquinone + NADH + H+ <=> Phylloquinol + NAD+ (R03816, EC 1.6.5.2). Catalysed by NAD(P)H dehydrogenase (quinone): yweD.
* Glutaminyl-tRNA <=> L-Glutamyl-tRNA(Gln). Glutaminyl-tRNA + L-Glutamate + Orthophosphate + ADP <=> L-Glutamyl-tRNA(Gln) + L-Glutamine + ATP + H2O (R03905, EC 6.3.5.7). Catalysed by aspartyl-tRNA(Asn)/glutamyl-tRNA(Gln) amidotransferase subunit A: gatA (L0473); aspartyl-tRNA(Asn)/glutamyl-tRNA(Gln) amidotransferase subunit B: gatB (L0474); aspartyl-tRNA(Asn)/glutamyl-tRNA(Gln) amidotransferase subunit C: gatC (L0475).
* L-Glutamyl-tRNA(Gln) <=> L-Glutamate. ATP + L-Glutamate + tRNA(Gln) <=> AMP + Diphosphate + L-Glutamyl-tRNA(Gln) (R03651, EC 6.1.1.24). Catalysed by nondiscriminating glutamyl-tRNA synthetase: gltX.
* 2',3'-Cyclic CMP <=> 3'-CMP. 2',3'-Cyclic CMP + H2O <=> 3'-CMP (R03929, EC 3.1.4.16). Catalysed by 2',3'-cyclic-nucleotide 2'-phosphodiesterase / 3'-nucleotidase: ycjM.
* 3'-CMP <=> Cytidine. 3'-CMP + H2O <=> Cytidine + Orthophosphate (R02370, EC 3.1.3.6). Catalysed by 2',3'-cyclic-nucleotide 2'-phosphodiesterase / 3'-nucleotidase: ycjM.
* Globoside <=> alpha-D-Galactosyl-(1->4)-beta-D-galactosyl-(1->4)-beta-D-glucosyl-(1<->1)-ceramide. alpha-D-Galactosyl-(1->4)-beta-D-galactosyl-(1->4)-beta-D-glucosyl-(1<->1)-ceramide + N-Acetyl-D-galactosamine <=> Globoside + H2O (R04184, EC 3.2.1.52). Catalysed by hexosaminidase: lnbA.
* N-Acetyl-D-galactosaminyl-(N-acetylneuraminyl)-D-galactosyl-D-glucosylceramide <=> GM3. N-Acetyl-D-galactosaminyl-(N-acetylneuraminyl)-D-galactosyl-D-glucosylceramide + H2O <=> GM3 + N-Acetyl-D-galactosamine (R04586, EC 3.2.1.52). Catalysed by hexosaminidase: lnbA.
* L-Selenocysteine <=> L-Selenocystathionine. O-Phosphorylhomoserine + L-Selenocysteine <=> L-Selenocystathionine + Orthophosphate (R04944, EC 2.5.1.48). Catalysed by cystathionine gamma-synthase: metB1.
* L-Selenocystathionine <=> Selenohomocysteine. L-Selenocystathionine + H2O <=> Selenohomocysteine + Ammonia + Pyruvate (R04941, EC 4.4.1.13). Catalysed by cysteine-S-conjugate beta-lyase: metB2; cysteine-S-conjugate beta-lyase: ytjE.
* Selenohomocysteine <=> L-Selenomethionine. Selenohomocysteine + 5-Methyltetrahydropteroyltri-L-glutamate <=> L-Selenomethionine + Tetrahydropteroyltri-L-glutamate (R09365, EC 2.1.1.14). Catalysed by 5-methyltetrahydropteroyltriglutamate--homocysteine methyltransferase: metE.
* L-Selenomethionine <=> Selenomethionyl-tRNA(Met). ATP + L-Selenomethionine + tRNA(Met) <=> AMP + Diphosphate + Selenomethionyl-tRNA(Met) (R04773, EC 6.1.1.10). Catalysed by methionyl-tRNA synthetase: metS (L0353).
* L-Selenocysteine <=> L-Selenocystathionine. O-Succinyl-L-homoserine + L-Selenocysteine <=> L-Selenocystathionine + Succinate (R04946, EC 2.5.1.48). Catalysed by cystathionine gamma-synthase: metB1.
* GA2 <=> Lactosylceramide. GA2 + H2O <=> Lactosylceramide + N-Acetyl-D-galactosamine (R03492, EC 3.2.1.52). Catalysed by hexosaminidase: lnbA.
* 2',3'-Cyclic GMP <=> Guanosine 3'-phosphate. 2',3'-Cyclic GMP + H2O <=> Guanosine 3'-phosphate (R05135, EC 3.1.4.16). Catalysed by 2',3'-cyclic-nucleotide 2'-phosphodiesterase / 3'-nucleotidase: ycjM.
* Guanosine 3'-phosphate <=> Guanosine. Guanosine 3'-phosphate + H2O <=> Guanosine + Orthophosphate (R02148, EC 3.1.3.6). Catalysed by 2',3'-cyclic-nucleotide 2'-phosphodiesterase / 3'-nucleotidase: ycjM.
* trans-3-Chloroallyl aldehyde <=> trans-3-Chloro-2-propene-1-ol. trans-3-Chloro-2-propene-1-ol + NAD+ <=> trans-3-Chloroallyl aldehyde + NADH + H+ (R05233, EC 1.1.1.1). Catalysed by acetaldehyde dehydrogenase / alcohol dehydrogenase: adhE; alcohol dehydrogenase, propanol-preferring: adhA.
* cis-3-Chloroallyl aldehyde <=> cis-3-Chloro-2-propene-1-ol. cis-3-Chloro-2-propene-1-ol + NAD+ <=> cis-3-Chloroallyl aldehyde + NADH + H+ (R05234, EC 1.1.1.1). Catalysed by acetaldehyde dehydrogenase / alcohol dehydrogenase: adhE; alcohol dehydrogenase, propanol-preferring: adhA.
* (R)-Lipoate <=> Lipoyl-AMP. ATP + (R)-Lipoate <=> Diphosphate + Lipoyl-AMP (R07770, EC 6.3.1.20). Catalysed by lipoate---protein ligase: lplL.
* (S)-2-Aminobutanoate <=> 2-Oxobutanoate. (S)-2-Aminobutanoate + 2-Oxoglutarate <=> 2-Oxobutanoate + L-Glutamate (R10991, EC 2.6.1.42). Catalysed by branched-chain amino acid aminotransferase: bcaT.
* (R)-Lipoate <=> Enzyme N6-(lipoyl)lysine. ATP + (R)-Lipoate + [Lipoyl-carrier protein]-L-lysine <=> Protein N6-(lipoyl)lysine + AMP + Diphosphate (R11143, EC 6.3.1.20). Catalysed by lipoate---protein ligase: lplL.
* Acyl-[acyl-carrier protein] <=> Acyl phosphate. Acyl-[acyl-carrier protein] + Orthophosphate <=> Acyl phosphate + Acyl-carrier protein (R12240, EC 2.3.1.274). Catalysed by phosphate acyltransferase: plsX (L71174).
* (R)-Lipoate <=> Lipoylprotein. ATP + (R)-Lipoate + Glycine cleavage system H <=> Lipoylprotein + AMP + Diphosphate (R12433, EC 6.3.1.20). Catalysed by lipoate---protein ligase: lplL.
* Dihydrolipoate <=> Dihydrolipoyl-AMP. ATP + Dihydrolipoate <=> Dihydrolipoyl-AMP + Diphosphate (R12434). Catalysed by lipoate---protein ligase: lplL.
* Acyl-[acyl-carrier protein] + Malonyl-[acyl-carrier protein] <=> 3-Oxoacyl-[acyl-carrier protein] + CO2 + Acyl-carrier protein (R02768, EC 2.3.1.179). Catalysed by 3-oxoacyl-[acyl-carrier-protein] synthase II: fabF.

Other genes on the map:
* pbp2B (L137682): penicillin-binding protein 2B [K00687]
* atpB (L11729): ATP synthase subunit a [K02108]
* atpF (L11208): ATP synthase subunit b [K02109]
* atpA (L8990): ATP synthase alpha subunit [K02111; EC 7.1.2.2, 7.2.2.1]
* atpD (L6563): ATP synthase alpha subunit [K02112; EC 7.1.2.2, 7.2.2.1]
* atpH (L10679): ATP synthase delta subunit [K02113]
* atpE (L5953): ATP synthase epsilon subunit [K02114]
* atpG (L8105): ATP synthase gamma subunit [K02115]
* nagB (L14408): glucosamine-6-P isomerase [K02564; EC 3.5.99.6]
* pbp1B (L191431): penicillin-binding protein 1B [K03693]
* noxA (L39857): NADH dehydrogenase [K03885; EC 1.6.5.9]
* noxB (L41335): NADH dehydrogenase [K03885; EC 1.6.5.9]
* ponA (L129183): penicillin-binding protein 1A [K05366; EC 2.4.99.28, 3.4.16.4]
* dacA (L139168): D-alanyl-D-alanine carboxypeptidase [K07258; EC 3.4.16.4]
* dacB (L175147): D-alanyl-D-alanine carboxypeptidase [K07260; EC 3.4.17.14]
* pbp2A (L160485): penicillin-binding protein 2a [K12555; EC 2.4.99.28, 3.4.16.4]
* pbpX (L89079): penicillin-binding protein [K12556]

Modules complete in this genome:
* Valine/isoleucine biosynthesis, pyruvate => valine / 2-oxobutanoate => isoleucine (M00019)
* Serine biosynthesis, glycerate-3P => serine (M00020)
* Cysteine biosynthesis, serine => cysteine (M00021)
* Tryptophan biosynthesis, chorismate => tryptophan (M00023)
* Riboflavin biosynthesis, plants and bacteria, GTP => riboflavin/FMN/FAD (M00125)
* Tetrahydrofolate biosynthesis, GTP => THF (M00126)
* C10-C20 isoprenoid biosynthesis, bacteria (M00364)
* Histidine biosynthesis, PRPP => histidine (M00026)
* Ornithine biosynthesis, glutamate => ornithine (M00028)
* De novo purine biosynthesis, PRPP + glutamine => IMP (M00048)
* Glucuronate degradation, glucuronate => pyruvate + glyceraldehyde-3P (M00061)
* C1-unit interconversion, prokaryotes (M00140)
* Citrate cycle, first carbon oxidation, oxaloacetate => 2-oxoglutarate (M00010)
* Glycolysis, core module involving three-carbon compounds (M00002)
* PRPP biosynthesis, ribose-5P => PRPP (M00005)
* Pentose phosphate pathway, oxidative phase, glucose-6P => ribulose-5P (M00006)
* Glycolysis (Embden-Meyerhof pathway), glucose => pyruvate (M00001)
* Proline biosynthesis, glutamate => proline (M00015)
* Methionine biosynthesis, aspartate => homoserine => methionine (M00017)
* Threonine biosynthesis, aspartate => homoserine => threonine (M00018)
* Coenzyme A biosynthesis, pantothenate => CoA (M00120)
* Galactose degradation, Leloir pathway, galactose => alpha-D-glucose-1P (M00632)
* UDP-Gal biosynthesis, Gal => UDP-Gal (M00554)
* Isoleucine biosynthesis, threonine => 2-oxobutanoate => isoleucine (M00570)
* Phosphate acetyltransferase-acetate kinase pathway, acetyl-CoA => acetate (M00579)
* Fatty acid biosynthesis, initiation (M00082)
* Fatty acid biosynthesis, elongation (M00083)
* Pyruvate oxidation, pyruvate => acetyl-CoA (M00307)
* Arginine biosynthesis, ornithine => arginine (M00844)
* dTDP-L-Rha biosynthesis, Glc-1P => dTDP-L-Rha (M00793)
* UDP-GlcNAc biosynthesis, prokaryotes, Fru-6P => UDP-GlcNAc (M00909)
* Thiamine salvage pathway, HMP/HET => TMP (M00899)
* UDP-MurNAc biosynthesis, Fru-6P => UDP-MurNAc (M00995)

Related pathways:
* Glycolysis / Gluconeogenesis; Citrate cycle (TCA cycle); Pentose phosphate pathway; Pentose and glucuronate interconversions; Fructose and mannose metabolism; Galactose metabolism; Fatty acid biosynthesis; Fatty acid degradation; Mycolic acid biosynthesis; Ubiquinone and other terpenoid-quinone biosynthesis; Oxidative phosphorylation; Arginine biosynthesis; Purine metabolism; Pyrimidine metabolism; Alanine, aspartate and glutamate metabolism; Glycine, serine and threonine metabolism; Monobactam biosynthesis; Cysteine and methionine metabolism; Valine, leucine and isoleucine degradation; Valine, leucine and isoleucine biosynthesis; Lysine biosynthesis; Lysine degradation; Arginine and proline metabolism; Carbapenem biosynthesis; Histidine metabolism; Tyrosine metabolism; Phenylalanine metabolism; Benzoate degradation; Tryptophan metabolism; Phenylalanine, tyrosine and tryptophan biosynthesis; Novobiocin biosynthesis; Taurine and hypotaurine metabolism; Selenocompound metabolism; Cyanoamino acid metabolism; D-Amino acid metabolism; Glutathione metabolism; Starch and sucrose metabolism; Other glycan degradation; Amino sugar and nucleotide sugar metabolism; Streptomycin biosynthesis; Polyketide sugar unit biosynthesis; Acarbose and validamycin biosynthesis; O-Antigen nucleotide sugar biosynthesis; O-Antigen repeat unit biosynthesis; Exopolysaccharide biosynthesis; Peptidoglycan biosynthesis; Teichoic acid biosynthesis; Glycerolipid metabolism; Inositol phosphate metabolism; Glycerophospholipid metabolism; Sphingolipid metabolism; Pyruvate metabolism; Chloroalkane and chloroalkene degradation; Naphthalene degradation; Aminobenzoate degradation; Glyoxylate and dicarboxylate metabolism; Propanoate metabolism; Styrene degradation; Butanoate metabolism; C5-Branched dibasic acid metabolism; One carbon pool by folate; Methane metabolism; Carbon fixation by Calvin cycle; Other carbon fixation pathways; Thiamine metabolism; Riboflavin metabolism; Vitamin B6 metabolism; Nicotinate and nicotinamide metabolism; Pantothenate and CoA biosynthesis; Biotin metabolism; Lipoic acid metabolism; Folate biosynthesis; Porphyrin metabolism; Terpenoid backbone biosynthesis; Nitrogen metabolism; Sulfur metabolism
